Efferocytosis - Shewanella baltica OS678
KEGG pathway sbt04148
Organism: Shewanella baltica OS678 (Prokaryotes > Bacteria > other Gammaproteobacteria > Shewanella)
Projected from a reference pathway through KEGG orthologs, so not all of it need apply to this organism.
Class: Cellular Processes > Transport and catabolism

## Genes
  Sbal678_4205: Ornithine decarboxylase [K01581; EC 4.1.1.17]
  Sbal678_0493: Orn/DAP/Arg decarboxylase 2 [K01581; EC 4.1.1.17]
  Sbal678_3919: ubiquinol-cytochrome c reductase, iron-sulfur subunit [K00411; EC 7.1.1.8]
